Phenylalanine, tyrosine and tryptophan biosynthesis in an organism or community that the file does not name
Subsystem of BF_BR_Cellulose (itsamit/BovineGut), a genome-scale metabolic model of an organism or community that the file does not name. It holds 40 reactions and 31 genes.
The model file names no subsystems; reactions are grouped by the subsystem or pathway that their identifiers have in BiGG, VMH, KEGG or MetaCyc, so a group may be only a fragment of its pathway.

- Pretyrosine + NADP → L-Tyrosine + NADPH + CO2 in the c0br. L arogenate NADP plus oxidoreductase (EC 1.3.1.78, 1.3.1.79), encoded by fig|6666666.1104739.peg.535.
- Shikimate + ATP → 3-phosphoshikimate + ADP + H+ in the c0br. ATP:shikimate 3-phosphotransferase (EC 2.7.1.71), encoded by fig|6666666.1104739.peg.176.
- Phosphoenolpyruvate + 3-phosphoshikimate ⇌ Phosphate + 5-O--1-Carboxyvinyl-3-phosphoshikimate in the c0br. Phosphoenolpyruvate:3-phosphoshikimate 5-O-(1-carboxyvinyl)-transferase (EC 2.5.1.19), no gene assigned.
- 5-O--1-Carboxyvinyl-3-phosphoshikimate → Phosphate + Chorismate in the c0br. 5 O 1 Carboxyvinyl 3 phosphoshikimate phosphate lyase chorismate forming (EC 4.2.3.5), encoded by fig|6666666.1104739.peg.175.
- L-Glutamine + Chorismate → Pyruvate + L-Glutamate + H+ + Anthranilate in the c0br. Chorismate pyruvate-lyase (amino-accepting) (EC 4.1.3.27), encoded by (fig|6666666.1104739.peg.270) and (fig|6666666.1104739.peg.1165).
- Anthranilate + PRPP → N-5-phosphoribosyl-anthranilate + PPi + H+ in the c0br. N 5 Phospho D ribosylanthranilate pyrophosphate phosphoribosyl transferase (EC 2.4.2.18), encoded by fig|6666666.1104739.peg.488.
- N-5-phosphoribosyl-anthranilate ⇌ 1-(2-carboxyphenylamino)-1-deoxyribulose 5-phosphate in the c0br. N-(5-Phospho-beta-D-ribosyl)anthranilate ketol-isomerase (EC 5.3.1.24), no gene assigned.
- 1-(2-carboxyphenylamino)-1-deoxyribulose 5-phosphate + H+ → H2O + CO2 + Indoleglycerol phosphate in the c0br. 1 2 Carboxyphenylamino 1 deoxy D ribulose 5 phosphate carboxy lyasecyclizing (EC 4.1.1.48), encoded by fig|6666666.1104739.peg.271.
- Indoleglycerol phosphate ⇌ Glyceraldehyde3-phosphate + indol in the c0br. 1S 2R 1 C indol 3 ylglycerol 3 phosphate D glyceraldehyde 3 phosphate lyase (EC 4.1.2.8, 4.2.1.20), encoded by (fig|6666666.1104739.peg.272) and (fig|6666666.1104739.peg.271).
- L-Serine + indol → H2O + L-Tryptophan in the c0br. L serine hydro lyase adding indole L tryptophan forming (EC 4.2.1.122, 4.2.1.20), encoded by (fig|6666666.1104739.peg.272) and (fig|6666666.1104739.peg.271).
- NH3 + Chorismate → H2O + Pyruvate + H+ + Anthranilate in the c0br. chorismate pyruvate lyase amino accepting anthranilate forming (EC 4.1.3.27), encoded by (fig|6666666.1104739.peg.1165) and (fig|6666666.1104739.peg.270).
- Chorismate → Prephenate in the c0br. Chorismate pyruvatemutase (EC 5.4.99.5), no gene assigned.
- Prephenate + H+ → Phenylpyruvate + H2O + CO2 in the c0br. prephenate hydro lyase decarboxylating phenylpyruvate forming (EC 4.2.1.51, 4.2.1.91), encoded by fig|6666666.1104739.peg.536.
- Oxaloacetate + Pretyrosine ⇌ L-Aspartate + Prephenate in the c0br. L arogenate 2 oxoglutarate aminotransferase (EC 2.6.1.57, 2.6.1.78), encoded by fig|6666666.1104739.peg.1601.
- NAD + Prephenate → NADH + CO2 + p-hydroxyphenylpyruvate in the c0br. Prephenate:NAD+ oxidoreductase(decarboxylating) (EC 1.3.1.12), no gene assigned.
- NADP + Shikimate ⇌ 3-Dehydroshikimate + NADPH + H+ in the c0br. Shikimate NADP plus 3 oxidoreductase (EC 1.1.1.25, 1.1.1.282), encoded by fig|6666666.1104739.peg.387.
- H2O + Phosphoenolpyruvate + D-Erythrose4-phosphate → Phosphate + DAHP in the c0br. Phosphoenolpyruvate D erythrose 4 phosphate C 1 carboxyvinyltransferase phosphate hydrolysing 2 carboxy 2 oxoethyl forming (EC 2.5.1.54, 4.1.2.15), encoded by (fig|6666666.1104739.peg.994 or fig|6666666.1104739.peg.995) and unknown genes.
- DAHP → 5-Dehydroquinate + Phosphate in the c0br. 2 Dehydro 3 deoxy D arabino heptonate 7 phosphate phosphate lyase cyclyzing (EC 4.2.3.4), encoded by fig|6666666.1104739.peg.176.
- 5-Dehydroquinate → H2O + 3-Dehydroshikimate in the c0br. 3-Dehydroquinate hydro-lyase (EC 4.2.1.10), encoded by fig|6666666.1104739.peg.177.
- NAD + Pretyrosine → NADH + CO2 + L-Tyrosine in the c0br. L-arogenate:NAD+ oxidoreductase (EC 1.3.1.43, 1.3.1.79), encoded by fig|6666666.1104739.peg.535.
- Shikimate + ATP ⇌ 3-phosphoshikimate + ADP + H+ in the c0bf. ATP:shikimate 3-phosphotransferase (EC 2.7.1.71), encoded by fig|6666666.1032887.peg.3744 or fig|6666666.1032887.peg.623.
- Phosphoenolpyruvate + 3-phosphoshikimate ⇌ Phosphate + 5-O--1-Carboxyvinyl-3-phosphoshikimate in the c0bf. Phosphoenolpyruvate:3-phosphoshikimate 5-O-(1-carboxyvinyl)-transferase (EC 2.5.1.19), no gene assigned.
- 5-O--1-Carboxyvinyl-3-phosphoshikimate → Phosphate + Chorismate in the c0bf. 5 O 1 Carboxyvinyl 3 phosphoshikimate phosphate lyase chorismate forming (EC 4.2.3.5), encoded by fig|6666666.1032887.peg.41.
- Chorismate + L-Glutamine → Anthranilate + Pyruvate + L-Glutamate + H+ in the c0bf. Chorismate pyruvate-lyase (amino-accepting) (EC 4.1.3.27), encoded by (fig|6666666.1032887.peg.937) and (fig|6666666.1032887.peg.938).
- Anthranilate + PRPP → PPi + H+ + N-5-phosphoribosyl-anthranilate in the c0bf. N 5 Phospho D ribosylanthranilate pyrophosphate phosphoribosyl transferase (EC 2.4.2.18), encoded by fig|6666666.1032887.peg.3305.
- N-5-phosphoribosyl-anthranilate ⇌ 1-(2-carboxyphenylamino)-1-deoxyribulose 5-phosphate in the c0bf. N-(5-Phospho-beta-D-ribosyl)anthranilate ketol-isomerase (EC 5.3.1.24), encoded by fig|6666666.1032887.peg.3303.
- H+ + 1-(2-carboxyphenylamino)-1-deoxyribulose 5-phosphate → H2O + CO2 + Indoleglycerol phosphate in the c0bf. 1 2 Carboxyphenylamino 1 deoxy D ribulose 5 phosphate carboxy lyasecyclizing (EC 4.1.1.48), encoded by fig|6666666.1032887.peg.3304.
- Indoleglycerol phosphate ⇌ Glyceraldehyde3-phosphate + indol in the c0bf. 1S 2R 1 C indol 3 ylglycerol 3 phosphate D glyceraldehyde 3 phosphate lyase (EC 4.1.2.8, 4.2.1.20), encoded by (fig|6666666.1032887.peg.3302) and (fig|6666666.1032887.peg.3301).
- L-Serine + indol → L-Tryptophan + H2O in the c0bf. L serine hydro lyase adding indole L tryptophan forming (EC 4.2.1.122, 4.2.1.20), encoded by (fig|6666666.1032887.peg.3302) and (fig|6666666.1032887.peg.3301).
- NH3 + Chorismate → H2O + Pyruvate + H+ + Anthranilate in the c0bf. chorismate pyruvate lyase amino accepting anthranilate forming (EC 4.1.3.27), encoded by (fig|6666666.1032887.peg.937) and (fig|6666666.1032887.peg.938).
- Chorismate → Prephenate in the c0bf. Chorismate pyruvatemutase (EC 5.4.99.5), no gene assigned.
- Prephenate + NAD → p-hydroxyphenylpyruvate + NADH + CO2 in the c0bf. Prephenate:NAD+ oxidoreductase(decarboxylating) (EC 1.3.1.12), encoded by fig|6666666.1032887.peg.2375.
- NADP + Prephenate → NADPH + CO2 + p-hydroxyphenylpyruvate in the c0bf. Prephenate:NADP+ oxidoreductase(decarboxylating) (EC 1.3.1.13), encoded by fig|6666666.1032887.peg.2375.
- H+ + Prephenate → Phenylpyruvate + H2O + CO2 in the c0bf. prephenate hydro lyase decarboxylating phenylpyruvate forming (EC 4.2.1.51, 4.2.1.91), encoded by fig|6666666.1032887.peg.957 or fig|6666666.1032887.peg.3545.
- Pretyrosine + Oxaloacetate ⇌ L-Aspartate + Prephenate in the c0bf. L arogenate 2 oxoglutarate aminotransferase (EC 2.6.1.57, 2.6.1.78), encoded by fig|6666666.1032887.peg.4031.
- H+ + Pretyrosine → H2O + CO2 + L-Phenylalanine in the c0bf. L arogenate hydro lyase decarboxylating L phenylalanine forming (EC 4.2.1.51, 4.2.1.91), encoded by fig|6666666.1032887.peg.3545.
- H2O + Phosphoenolpyruvate + D-Erythrose4-phosphate → Phosphate + DAHP in the c0bf. Phosphoenolpyruvate D erythrose 4 phosphate C 1 carboxyvinyltransferase phosphate hydrolysing 2 carboxy 2 oxoethyl forming (EC 2.5.1.54, 4.1.2.15), encoded by unknown genes and (fig|6666666.1032887.peg.923).
- DAHP → 5-Dehydroquinate + Phosphate in the c0bf. 2 Dehydro 3 deoxy D arabino heptonate 7 phosphate phosphate lyase cyclyzing (EC 4.2.3.4), encoded by fig|6666666.1032887.peg.1113.
- 5-Dehydroquinate → 3-Dehydroshikimate + H2O in the c0bf. 3-Dehydroquinate hydro-lyase (EC 4.2.1.10), encoded by fig|6666666.1032887.peg.622.
- NADP + Shikimate ⇌ NADPH + H+ + 3-Dehydroshikimate in the c0bf. Shikimate:NADP+ 3-oxidoreductase (EC 1.1.1.25, 1.1.1.282), no gene assigned.

Genes: fig|6666666.1104739.peg.272, fig|6666666.1104739.peg.271, fig|6666666.1104739.peg.535, fig|6666666.1104739.peg.176, fig|6666666.1104739.peg.270, fig|6666666.1104739.peg.1165, fig|6666666.1104739.peg.387, fig|6666666.1104739.peg.536, fig|6666666.1104739.peg.175, fig|6666666.1104739.peg.1601, fig|6666666.1104739.peg.488, fig|6666666.1104739.peg.177, fig|6666666.1104739.peg.994, fig|6666666.1104739.peg.995, fig|6666666.1032887.peg.3302, fig|6666666.1032887.peg.3301, fig|6666666.1032887.peg.3744, fig|6666666.1032887.peg.623, fig|6666666.1032887.peg.2375, fig|6666666.1032887.peg.1113, fig|6666666.1032887.peg.937, fig|6666666.1032887.peg.938, fig|6666666.1032887.peg.957, fig|6666666.1032887.peg.3545, fig|6666666.1032887.peg.41, fig|6666666.1032887.peg.4031, fig|6666666.1032887.peg.3303, fig|6666666.1032887.peg.3305, fig|6666666.1032887.peg.622, fig|6666666.1032887.peg.923, fig|6666666.1032887.peg.3304